Aminoacyl-tRNA biosynthesis in Nitrosococcus halophilus (strain Nc4)
Subsystem of Path2Models BMID000000141133, a genome-scale metabolic model of Nitrosococcus halophilus (strain Nc4). It holds 26 reactions and 50 genes.
The model assigns no subsystems; reactions are grouped by the KEGG pathway of their KEGG reaction, so a group may be only a fragment of its pathway. Arrows are two-way because the pipeline did not curate directions.

1. 10-Formyltetrahydrofolate:L-methionyl-tRNA N-formyltransferase, EC 2.1.2.9
   (6S)-5,6,7,8-tetrahydrofolate + N-formylmethionyl-tRNA(fMet) ⇌ 10-formyltetrahydrofolate(2-) + Met-tRNA(Met)  (intracellular)
   Genes: Nhal_3817

2. L-Methionine:tRNAMet ligase (AMP-forming), EC 6.1.1.10
   H(+) + diphosphate(3-) + AMP + Met-tRNA(Met) ⇌ ATP + L-methionine zwitterion + tRNA(Met)  (intracellular)
   Genes: Nhal_2751 or MetaCyc_GHH2_2788_MONOMER

3. L-Cysteine:tRNA(Cys) ligase (AMP-forming), EC 6.1.1.16
   H(+) + ATP + L-cysteine zwitterion + tRNA(Cys) ⇌ diphosphate(3-) + AMP + L-cysteinyl-tRNA(Cys)  (intracellular)
   Genes: Nhal_0936 or MetaCyc_GHH2_947_MONOMER

4. L-glutamate:tRNA(Glu) ligase (AMP-forming), EC 6.1.1.17, 6.1.1.24
   ATP + L-glutamate + tRNA(Glu) ⇌ diphosphate(3-) + AMP + L-glutamyl-tRNA(Glu)  (intracellular)
   Genes: Nhal_0935 or Nhal_3867 or MetaCyc_GHH2_946_MONOMER or MetaCyc_GHH2_3919_MONOMER

5. Glu-tRNA(Gln):L-glutamine amido-ligase(ADP-forming), EC 6.3.5.7
   H2O + ATP + L-glutamine zwitterion + L-glutamyl-tRNA(Glu) ⇌ 2 H(+) + ADP + L-glutamate + Gln-tRNA(Gln) + phosphate  (intracellular)
   Genes: Nhal_0566 or Nhal_0567 or Nhal_3282 or MetaCyc_GHH2_575_MONOMER or MetaCyc_GHH2_3329_MONOMER

6. L-Glutamine:tRNA(Gln) ligase (AMP-forming), EC 6.1.1.18
   H(+) + diphosphate(3-) + AMP + Gln-tRNA(Gln) ⇌ ATP + L-glutamine zwitterion + tRNA(Gln)  (intracellular)

7. Asp-tRNA(Asn):L-glutamine amido-ligase (ADP-forming), EC 6.3.5.6
   H2O + ATP + L-glutamine zwitterion + L-aspartyl-tRNA(Asn) ⇌ 2 H(+) + ADP + L-glutamate + Asn-tRNA(Asn) + phosphate  (intracellular)
   Genes: Nhal_0566 or Nhal_0567 or Nhal_3282 or MetaCyc_GHH2_575_MONOMER or MetaCyc_GHH2_3329_MONOMER

8. L-Asparagine:tRNA(Asn) ligase (AMP-forming), EC 6.1.1.22
   H(+) + diphosphate(3-) + AMP + Asn-tRNA(Asn) ⇌ L-asparagine zwitterion + ATP + tRNA(Asn)  (intracellular)

9. L-Aspartate:tRNAAsp ligase (AMP-forming), EC 6.1.1.-, 6.1.1.23
   ATP + L-aspartate(1-) + tRNA(Asn) ⇌ diphosphate(3-) + AMP + L-aspartyl-tRNA(Asn)  (intracellular)

10. L-Aspartate:tRNA(Asp) ligase (AMP-forming), EC 6.1.1.12, 6.1.1.23
   ATP + L-aspartate(1-) + tRNA(Asp) ⇌ diphosphate(3-) + AMP + L-aspartyl-tRNA(Asn)  (intracellular)
   Genes: Nhal_3857 or MetaCyc_GHH2_3909_MONOMER

11. L-Isoleucine:tRNA(Ile) ligase (AMP-forming), EC 6.1.1.5
   H(+) + diphosphate(3-) + AMP + L-isoleucyl-tRNA(Ile) ⇌ L-isoleucine zwitterion + ATP + tRNA(Ile)  (intracellular)
   Genes: Nhal_0903 or MetaCyc_GHH2_914_MONOMER

12. L-Histidine:tRNA(His) ligase (AMP-forming), EC 6.1.1.21
   H(+) + diphosphate(3-) + AMP + L-histidyl-tRNA(His) ⇌ L-histidine zwitterion + ATP + tRNA(His)  (intracellular)
   Genes: Nhal_1095 or MetaCyc_GHH2_3774_MONOMER or MetaCyc_GHH2_1112_MONOMER

13. L-Phenylalanine:tRNA(Ala) ligase (AMP-forming), EC 6.1.1.20
   H(+) + diphosphate(3-) + AMP + L-phenylalanyl-tRNA(Phe) ⇌ ATP + tRNA(Phe) + L-phenylalanine  (intracellular)
   Genes: Nhal_3203 or Nhal_3204 or MetaCyc_GHH2_3247_MONOMER or MetaCyc_GHH2_3248_MONOMER

14. L-Arginine:tRNA(Arg) ligase (AMP-forming), EC 6.1.1.19
   2 H(+) + diphosphate(3-) + AMP + Arg-tRNA(Arg) ⇌ ATP + L-argininium(1+) + tRNA(Arg)  (intracellular)
   Genes: Nhal_0018 or MetaCyc_GHH2_18_MONOMER

15. glycine:tRNA(Gly) ligase (AMP-forming), EC 6.1.1.14
   H(+) + diphosphate(3-) + AMP + glycyl-tRNA(Gly) ⇌ glycine + ATP + tRNA(Gly)  (intracellular)
   Genes: Nhal_0218 or Nhal_0219 or MetaCyc_GHH2_222_MONOMER or MetaCyc_GHH2_223_MONOMER

16. L-Serine:tRNA(Ser) ligase (AMP-forming), EC 6.1.1.11
   H(+) + diphosphate(3-) + AMP + L-seryl-tRNA(Ser) ⇌ ATP + L-serine + tRNA(Ser)  (intracellular)
   Genes: Nhal_3577 or MetaCyc_GHH2_3625_MONOMER

17. L-serine:tRNASec ligase (AMP-forming), EC 6.1.1.11
   H(+) + ATP + L-serine + tRNA(Sec) ⇌ diphosphate(3-) + AMP + L-seryl-tRNA(Sec)  (intracellular)
   Genes: Nhal_3577 or MetaCyc_GHH2_3625_MONOMER

18. L-Valine:tRNAVal ligase (AMP-forming), EC 6.1.1.9
   H(+) + diphosphate(3-) + AMP + L-valyl-tRNA(Val) ⇌ L-valine zwitterion + ATP + tRNA(Val)  (intracellular)
   Genes: Nhal_2070 or MetaCyc_GHH2_2099_MONOMER

19. L-Alanine:tRNA(Ala) ligase (AMP-forming), EC 6.1.1.7
   H(+) + diphosphate(3-) + AMP + Ala-tRNA(Ala) ⇌ ATP + L-alanine zwitterion + tRNA(Ala)  (intracellular)
   Genes: Nhal_1120 or MetaCyc_GHH2_1142_MONOMER

20. L-Lysine:tRNALys ligase (AMP-forming), EC 6.1.1.6
   H(+) + ATP + L-lysinium(1+) + MNXM95609 ⇌ diphosphate(3-) + AMP + L-lysyl-tRNA(Lys)  (intracellular)
   Genes: Nhal_0583 or Nhal_2437 or MetaCyc_GHH2_2473_MONOMER

21. L-Leucine:tRNA(Leu) ligase (AMP-forming), EC 6.1.1.4
   H(+) + diphosphate(3-) + AMP + Leu-tRNA(Leu) ⇌ L-leucine zwitterion + ATP + tRNA(Leu)  (intracellular)
   Genes: Nhal_0537 or MetaCyc_GHH2_545_MONOMER

22. L-Threonine:tRNA(Thr) ligase (AMP-forming), EC 6.1.1.3
   H(+) + diphosphate(3-) + AMP + L-threonyl-tRNA(Thr) ⇌ L-threonine zwitterion + ATP + tRNA(Thr)  (intracellular)
   Genes: Nhal_3208 or MetaCyc_GHH2_3252_MONOMER

23. L-Tryptophan -tRNA(Trp) ligase (AMP-forming), EC 6.1.1.2
   H(+) + diphosphate(3-) + AMP + L-tryptophyl-tRNA(Trp) ⇌ ATP + tRNA(Trp) + L-tryptophan zwitterion  (intracellular)
   Genes: Nhal_3575 or MetaCyc_GHH2_3623_MONOMER

24. L-Tyrosine:tRNA(Tyr) ligase (AMP-forming), EC 6.1.1.1
   H(+) + diphosphate(3-) + AMP + L-tyrosyl-tRNA(Tyr) ⇌ ATP + L-tyrosine zwitterion + tRNA(Tyr)  (intracellular)
   Genes: Nhal_1104 or MetaCyc_GHH2_1121_MONOMER

25. L-proline:tRNA(Pro) ligase (AMP-forming), EC 6.1.1.15
   H(+) + diphosphate(3-) + AMP + L-prolyl-tRNA(Pro) ⇌ L-proline + ATP + tRNA(Pro)  (intracellular)
   Genes: Nhal_1090 or MetaCyc_GHH2_1107_MONOMER

26. L-Glutamate:tRNA(Gln) ligase (AMP-forming), EC 6.1.1.24
   H(+) + ATP + tRNA(Gln) + L-glutamate ⇌ diphosphate(3-) + AMP + L-glutamyl-tRNA(Glu)  (intracellular)
   Genes: MetaCyc_GHH2_946_MONOMER

Genes: Nhal_3817, Nhal_0935, Nhal_3867, MetaCyc_GHH2_946_MONOMER, MetaCyc_GHH2_3919_MONOMER, Nhal_0903, MetaCyc_GHH2_914_MONOMER, Nhal_1095, MetaCyc_GHH2_3774_MONOMER, MetaCyc_GHH2_1112_MONOMER, Nhal_3203, Nhal_3204, MetaCyc_GHH2_3247_MONOMER, MetaCyc_GHH2_3248_MONOMER, Nhal_0018, MetaCyc_GHH2_18_MONOMER, Nhal_0936, MetaCyc_GHH2_947_MONOMER, Nhal_0218, Nhal_0219, MetaCyc_GHH2_222_MONOMER, MetaCyc_GHH2_223_MONOMER, Nhal_3857, MetaCyc_GHH2_3909_MONOMER, Nhal_3577, MetaCyc_GHH2_3625_MONOMER, Nhal_2751, MetaCyc_GHH2_2788_MONOMER, Nhal_2070, MetaCyc_GHH2_2099_MONOMER, Nhal_1120, MetaCyc_GHH2_1142_MONOMER, Nhal_0583, Nhal_2437, MetaCyc_GHH2_2473_MONOMER, Nhal_0537, MetaCyc_GHH2_545_MONOMER, Nhal_3208, MetaCyc_GHH2_3252_MONOMER, Nhal_3575, MetaCyc_GHH2_3623_MONOMER, Nhal_1104, MetaCyc_GHH2_1121_MONOMER, Nhal_1090, MetaCyc_GHH2_1107_MONOMER, Nhal_0566, Nhal_0567, Nhal_3282, MetaCyc_GHH2_575_MONOMER, MetaCyc_GHH2_3329_MONOMER